One subsystem of iJL208 with inactive CHTNDAe (jclachance/iJL208), a genome-scale metabolic model of an organism or community that the file does not name: 10 reactions and 4 genes.

reaction | equation | compartment | EC | gene rule | PMID
UTP-glucose-1-phosphate uridylyltransferase (irreversible) | D-Glucose 1-phosphate + H+ + UTP -> Diphosphate + UDPglucose | cytosol | 2.7.7.64, 2.7.7.9 | hit1 [Mfl245] | -
UDP-beta-L-rhamnose synthase | H+ + Nicotinamide adenine dinucleotide phosphate - reduced + UDPglucose -> H2O + Nicotinamide adenine dinucleotide phosphate + UDP-beta-L-rhamnose | cytosol | - | - | -
UDP glycosyltransferase Mesoplasma florum | 2 1,2-Diacyl-sn-glycerol + 20 H2O + 4 UDPglucose + 11 UDPgalactose + UDPmannose + 4 UDP-beta-L-rhamnose -> Capsular polysaccharide Mesoplasma florum + 20 H+ + 20 UDP | cytosol | - | - | -
Capsular Polysaccharide flipase | Capsular polysaccharide Mesoplasma florum [cytosol] <-> Capsular polysaccharide Mesoplasma florum [extracellular space] | several | - | - | -
Phosphoglucomutase | D-Glucose 1-phosphate <-> D-Glucose 6-phosphate | cytosol | 5.4.2.2, 5.4.2.5 | Mfl120 | -
Phosphomannomutase | D-Mannose 1-phosphate <-> D-Mannose 6-phosphate | cytosol | 5.4.2.8 | Mfl120 | -
D-galactose transport via PEP:Pyr PTS | D-galactose [extracellular space] + Phosphoenolpyruvate [cytosol] -> D-Galactose-6-phosphate [cytosol] + Pyruvate [cytosol] | several | - | ptsG_1 [Mfl214] and Mfl565 | -
Phosphogalactomutase | D-Galactose-6-phosphate <-> Alpha-D-Galactose 1-phosphate | cytosol | - | Mfl120 | -
Galactose 1 phosphate uridylyltransferase | Alpha-D-Galactose 1-phosphate + H+ + UTP -> Diphosphate + UDPgalactose | cytosol | 2.7.7.10, 2.7.7.64 | hit1 [Mfl245] | -
Mannose 1 phosphate uridylyltransferase | H+ + D-Mannose 1-phosphate + UTP -> Diphosphate + UDPmannose | cytosol | - | hit1 [Mfl245] | -

Genes: hit1, Mfl120, ptsG_1, Mfl565

Subsystem: Cell Enveloppe Biosynthesis